One subsystem of Generic genome-scale metabolic model of Homo sapiens (QuantitativeBiology/ai-hackathon-humangem), a genome-scale metabolic model of Homo sapiens: 20 reactions and 15 genes.

1. very-long-chain 3-oxoacyl-CoA synthase (malonyl-CoA), EC 2.3.1.199
   H+ + malonyl-CoA + palmitoyl-CoA => 3-oxooctadecanoyl-CoA + CO2 + CoA  (cytosol)
   Genes: ELOVL5 or ELOVL1 or ELOVL4 or ELOVL3 or ELOVL7 or ELOVL6 or ELOVL2
   Evidence: PMID 16564093, 19505953, 17583696, 12032166, 11567032

2. 3-hydroxyoctadecanoyl-CoA:NADP+ oxidoreductase, EC 1.1.1.330
   3-oxooctadecanoyl-CoA + H+ + NADPH => 3-hydroxyoctadecanoyl-CoA + NADP+  (cytosol)
   Genes: HSD17B12
   Evidence: PMID 10479480, 12482854

3. very-long-chain (3R)-3-hydroxyacyl-CoA dehydratase (3-hydroxyoctadecanoyl-CoA), EC 4.2.1.134
   3-hydroxyoctadecanoyl-CoA => (2E)-octadecenoyl-CoA + H2O  (cytosol)
   Genes: HACD3 or HIGD2A or HACD1 or HACD4 or HACD2
   Evidence: PMID 16564093, 4379659

4. octadecanoyl-CoA:NADP+ trans-2-oxidoreductase, EC 1.3.1.93
   (2E)-octadecenoyl-CoA + H+ + NADPH => NADP+ + stearoyl-CoA  (cytosol)
   Genes: TECR or TECRL
   Evidence: PMID 12482854, 10479480

5. very-long-chain 3-oxoacyl-CoA synthase (malonyl-CoA), EC 2.3.1.199
   H+ + malonyl-CoA + stearoyl-CoA => 3-oxoeicosanoyl-CoA + CO2 + CoA  (cytosol)
   Genes: ELOVL5 or ELOVL1 or ELOVL4 or ELOVL3 or ELOVL7 or ELOVL6 or ELOVL2
   Evidence: PMID 10479480

6. hydroxysteroid 17-beta dehydrogenase (3-oxoeicosanoyl-CoA), EC 1.1.1.330
   3-oxoeicosanoyl-CoA + H+ + NADPH => 3-hydroxyeicosanoyl-CoA + NADP+  (cytosol)
   Genes: HSD17B12
   Evidence: PMID 10479480

7. very-long-chain (3R)-3-hydroxyacyl-CoA dehydratase (3-hydroxyeicosanoyl-CoA), EC 4.2.1.134
   3-hydroxyeicosanoyl-CoA => (2E)-eicosenoyl-CoA + H2O  (cytosol)
   Genes: HACD3 or HIGD2A or HACD1 or HACD4 or HACD2
   Evidence: PMID 10479480

8. very-long-chain enoyl-CoA reductase ((2E)-eicosenoyl-CoA), EC 1.3.1.93
   (2E)-eicosenoyl-CoA + H+ + NADPH => eicosanoyl-CoA + NADP+  (cytosol)
   Genes: TECR or TECRL
   Evidence: PMID 10479480

9. very-long-chain 3-oxoacyl-CoA synthase (eicosanoyl-CoA), EC 2.3.1.199
   eicosanoyl-CoA + H+ + malonyl-CoA => 3-oxodocosanoyl-CoA + CO2 + CoA  (cytosol)
   Genes: ELOVL5 or ELOVL1 or ELOVL4 or ELOVL3 or ELOVL7 or ELOVL6 or ELOVL2
   Evidence: PMID 10479480, 19826053

10. hydroxysteroid 17-beta dehydrogenase (3-oxodocosanoyl-CoA), EC 1.1.1.330
   3-oxodocosanoyl-CoA + H+ + NADPH => 3-hydroxydocosanoyl-CoA + NADP+  (cytosol)
   Genes: HSD17B12
   Evidence: PMID 10479480

11. very-long-chain (3R)-3-hydroxyacyl-CoA dehydratase (3-hydroxydocosanoyl-CoA), EC 4.2.1.134
   3-hydroxydocosanoyl-CoA => (2E)-docosenoyl-CoA + H2O  (cytosol)
   Genes: HACD3 or HIGD2A or HACD1 or HACD4 or HACD2
   Evidence: PMID 10479480

12. very-long-chain enoyl-CoA reductase ((2E)-docosenoyl-CoA), EC 1.3.1.93
   (2E)-docosenoyl-CoA + H+ + NADPH => docosanoyl-CoA + NADP+  (cytosol)
   Genes: TECR or TECRL
   Evidence: PMID 10479480

13. very-long-chain 3-oxoacyl-CoA synthase (docosanoyl-CoA), EC 2.3.1.199
   docosanoyl-CoA + H+ + malonyl-CoA => 3-oxotetracosanoyl-CoA + CO2 + CoA  (cytosol)
   Genes: ELOVL5 or ELOVL1 or ELOVL4 or ELOVL3 or ELOVL7 or ELOVL6 or ELOVL2
   Evidence: PMID 10479480

14. hydroxysteroid 17-beta dehydrogenase (3-oxotetracosanoyl-CoA), EC 1.1.1.330
   3-oxotetracosanoyl-CoA + H+ + NADPH => 3-hydroxytetracosanoyl-CoA + NADP+  (cytosol)
   Genes: HSD17B12
   Evidence: PMID 10479480

15. very-long-chain (3R)-3-hydroxyacyl-CoA dehydratase (3-hydroxytetracosanoyl-CoA), EC 4.2.1.134
   3-hydroxytetracosanoyl-CoA => (2E)-tetracosenoyl-CoA + H2O  (cytosol)
   Genes: HACD3 or HIGD2A or HACD1 or HACD4 or HACD2
   Evidence: PMID 10479480

16. very-long-chain enoyl-CoA reductase ((2E)-tetracosenoyl-CoA), EC 1.3.1.93
   (2E)-tetracosenoyl-CoA + H+ + NADPH => NADP+ + tetracosanoyl-CoA  (cytosol)
   Genes: TECR or TECRL
   Evidence: PMID 10479480

17. very-long-chain 3-oxoacyl-CoA synthase (malonyl-CoA), EC 2.3.1.199
   H+ + malonyl-CoA + tetracosanoyl-CoA => 3-oxohexacosanoyl-CoA + CO2 + CoA  (cytosol)
   Genes: ELOVL5 or ELOVL1 or ELOVL4 or ELOVL3 or ELOVL7 or ELOVL6 or ELOVL2
   Evidence: PMID 18728184, 16036915

18. hydroxysteroid 17-beta dehydrogenase (3-oxohexacosanoyl-CoA), EC 1.1.1.330
   3-oxohexacosanoyl-CoA + H+ + NADPH => 3-hydroxyhexacosanoyl-CoA + NADP+  (cytosol)
   Genes: HSD17B12

19. very-long-chain (3R)-3-hydroxyacyl-CoA dehydratase (3-hydroxyhexacosanoyl-CoA), EC 4.2.1.134
   3-hydroxyhexacosanoyl-CoA => (2E)-hexacosenoyl-CoA + H2O  (cytosol)
   Genes: HACD3 or HIGD2A or HACD1 or HACD4 or HACD2

20. very-long-chain enoyl-CoA reductase ((2E)-hexacosenoyl-CoA), EC 1.3.1.93
   (2E)-hexacosenoyl-CoA + H+ + NADPH => hexacosanoyl-CoA + NADP+  (cytosol)
   Genes: TECR or TECRL

Subsystem: Fatty acid elongation (even-chain)